Lysine biosynthesis in Arabidopsis thaliana
Subsystem of Published model AraGEM, a genome-scale metabolic model of Arabidopsis thaliana. It holds 8 reactions and 6 genes.
The model file names no subsystems; reactions are grouped by the subsystem or pathway that their identifiers have in BiGG, VMH, KEGG or MetaCyc, so a group may be only a fragment of its pathway.

- meso-2,6-Diaminoheptanedioate -> CO2_c + L-Lysine in the cytosol. diaminopimelate decarboxylase, putative / DAP carboxylase, putative, encoded by AT3G14390 or AT5G11880.
- H2O_c + N6-(L-1,3-Dicarboxypropyl)-L-lysine + NAD+ <-> 2-Oxoglutarate_c + H+_c + L-Lysine + NADH in the cytosol. LKR (SACCHAROPINE DEHYDROGENASE), encoded by AT4G33150.
- 2-Oxoglutarate_c + LL-2,6-Diaminoheptanedioate <-> 2,3,4,5-Tetrahydrodipicolinate + H2O_c + L-Glutamate_c in the cytosol. LL-diaminopimelate aminotransferase, encoded by AGD2 [AT4G33680].
- 2,3,4,5-Tetrahydrodipicolinate + H2O_c + Succinyl-CoA -> CoA_c + N-Succinyl-2-L-amino-6-oxoheptanedioate in the cytosol. Succinyl-CoA:2,3,4,5-tetrahydropyridine-2,6-dicarboxylate N-succinyltransferase, no gene assigned.
- L-Glutamate_c + N-Succinyl-2-L-amino-6-oxoheptanedioate -> 2-Oxoglutarate_c + N-Succinyl-LL-2,6-diaminoheptanedioate in the cytosol. N-Succinyl-L-2,6-diaminoheptanedioate:2-ocoglytarate amino-transferase, no gene assigned.
- H2O_c + N-Succinyl-LL-2,6-diaminoheptanedioate -> LL-2,6-Diaminoheptanedioate + Succinate_c in the cytosol. N-Succinyl-LL-2,6-diaminoheptanedioate amidohydrolase, no gene assigned.
- LL-2,6-Diaminoheptanedioate <-> meso-2,6-Diaminoheptanedioate in the cytosol. diaminopimelate epimerase family protein, encoded by AT3G53580.
- H+_c + L-2,3-Dihydrodipicolinate + NADH -> 2,3,4,5-Tetrahydrodipicolinate + NAD+ in the cytosol. dihydrodipicolinate reductase-related protein, encoded by CRR1 [AT5G52100].